Ubiquinone and other terpenoid-quinone biosynthesis in Rhizobium leguminosarum bv phaseoli 4292
Subsystem of AGORA2 Rhizobium leguminosarum bv phaseoli 4292, a genome-scale metabolic model of Rhizobium leguminosarum bv phaseoli 4292, version 2.01. It holds 19 reactions and 10 genes.

reaction | equation | compartment | EC | gene rule | PMID
2OMMBOX: oxidoreductase | 2-Octaprenyl-3-methyl-6-methoxy-1,4-benzoquinone + NADPH + O2 -> H2O + NADP+ + 2-Octaprenyl-3-methyl-5-hydroxy-6-methoxy-1,4-benzoquinone | cytosol | 1.14.13.- | RLEG18_RS0109180 | -
DMQMT2: 3-demethylubiquinone-9 3-o-methyltransferase | S-Adenosyl-L-methionine + 2-Octaprenyl-3-methyl-5-hydroxy-6-methoxy-1,4-benzoquinone <-> S-Adenosyl-L-homocysteine + Ubiquinone-8 | cytosol | 2.1.1.64 | RLEG18_RS0115710 | -
AMMQT7rev: S-adenosylmethione:2-demthylmenaquinone methyltransferase (menaquinone 7), reversed | S-Adenosyl-L-homocysteine + H+ + Menaquinone 7 -> 2-Demethylmenaquinone 7 + S-Adenosyl-L-methionine | cytosol | 2.1.1.163 | - | -
DHNAOT7: 1,4-dihydroxy-2-naphthoate polyprenyltransferase | 2-Demethylmenaquinone 7 + CO2 + NADH + Diphosphate -> 1,4-Dihydroxy-2-naphthoate + all-trans-Heptaprenyl diphosphate + NAD+ | cytosol | 2.5.1.74 | - | -
DHNAOT4: 1,4-dihydroxy-2-naphthoate octaprenyltransferase | 1,4-Dihydroxy-2-naphthoate + H+ + all-trans-Octaprenyl diphosphate -> 2-Demethylmenaquinol 8 + CO2 + Diphosphate | cytosol | 2.5.1.74 | - | -
AMMQLT8: S-adenosylmethione:2-demthylmenaquinole methyltransferase (menaquinone 8) | 2-Demethylmenaquinol 8 + S-Adenosyl-L-methionine -> S-Adenosyl-L-homocysteine + H+ + Menaquinol 8 | cytosol | 2.1.1.163 | - | -
PHYQS: 2-heptaprenyl-1,4-naphthoquinone methyltransferase (EC 2.1.1.163) | S-Adenosyl-L-methionine + Demethylphylloquinone <-> S-Adenosyl-L-homocysteine + H+ + phylloquinone | cytosol | 2.1.1.- | RLEG18_RS0120770 | -
AMMQT8: S-adenosylmethione:2-demthylmenaquinone methyltransferase (menaquinone 8) | 2-Demethylmenaquinone 8 + S-Adenosyl-L-methionine -> S-Adenosyl-L-homocysteine + H+ + Menaquinone 8 | cytosol | - | RLEG18_RS0120770 | -
DMQMT: 3-Dimethylubiquinonol 3-methyltransferase | 2-Octaprenyl-3-methyl-5-hydroxy-6-methoxy-1,4-benzoquinol + S-Adenosyl-L-methionine -> S-Adenosyl-L-homocysteine + H+ + Ubiquinol-8 | cytosol | 2.1.1.64 | - | -
OHPHM: 2-octaprenyl-6-hydroxyphenol methylase | 2-Octaprenyl-6-hydroxyphenol + S-Adenosyl-L-methionine -> 2-Octaprenyl-6-methoxyphenol + S-Adenosyl-L-homocysteine + H+ | cytosol | 2.1.1.222, 2.1.1.64 | RLEG18_RS0115710 | -
2OMPHH: 2-octaprenyl-6-methoxyphenol hydroxylase | 2-Octaprenyl-6-methoxyphenol + O2 -> 2-Octaprenyl-6-methoxy-1,4-benzoquinone + H2O | cytosol | 1.14.13.- | RLEG18_RS0105645 or RLEG18_RS0117130 | -
OMPHHX3: 2-octaprenyl-6-methoxyphenol hydroxylase (anaerobic) | 2-Octaprenyl-6-methoxyphenol + 2 ATP + 3 H2O + NAD+ -> 2-Octaprenyl-6-methoxy-1,4-benzoquinol + 2 ADP + 3 H+ + NADH + 2 phosphate | cytosol | 1.14.13.- | - | -
OMBZLM: 2-Octaprenyl-6-methoxy-benzoquinol methylase | 2-Octaprenyl-6-methoxy-1,4-benzoquinol + S-Adenosyl-L-methionine -> 2-Octaprenyl-3-methyl-6-methoxy- 1,4-benzoquinol + S-Adenosyl-L-homocysteine + H+ | cytosol | 2.1.1.201 | - | -
OMMBLHX3: 2-Octaprenyl-3-methyl-6-methoxy-1,4-benzoquinol hydroxylase (anaerobic) | 2-Octaprenyl-3-methyl-6-methoxy- 1,4-benzoquinol + 2 ATP + 3 H2O + NAD+ -> 2-Octaprenyl-3-methyl-5-hydroxy-6-methoxy-1,4-benzoquinol + 2 ADP + 3 H+ + NADH + 2 phosphate | cytosol | 1.14.13.- | - | -
4HPL: 4-hydroxybenzoate:pyruvate ligase, reversible | 4-hydroxybenzoate + Pyruvate <-> chorismate | cytosol | - | - | -
HBZOPT: Hydroxybenzoate octaprenyltransferase | 4-hydroxybenzoate + all-trans-Octaprenyl diphosphate -> 3-Octaprenyl-4-hydroxybenzoate + Diphosphate | cytosol | 2.5.1.39 | RLEG18_RS0123080 or RLEG18_RS0109170 | -
OPHBDC: Octaprenyl-hydroxybenzoate decarboxylase | 3-Octaprenyl-4-hydroxybenzoate + H+ -> 2-Octaprenylphenol + CO2 | cytosol | 4.1.1.- | RLEG18_RS0116610 or RLEG18_RS0116615 | -
NOPHMO: R04987 | 2-Octaprenylphenol + H+ + NADPH + O2 -> 2-Octaprenyl-6-hydroxyphenol + H2O + NADP+ | cytosol | 1.14.13.- | RLEG18_RS0119930 | -
OPHHX3: 2-Octaprenylphenol hydroxylase (anaerobic) | 2-Octaprenylphenol + 2 ATP + 3 H2O + NAD+ -> 2-Octaprenyl-6-hydroxyphenol + 2 ADP + 3 H+ + NADH + 2 phosphate | cytosol | - | - | -